adenine and adenosine salvage V in an organism or community that the file does not name
Subsystem of Negativibacillus_faecipullorum_corn_gapFilled_adapted (ParkinsonLab/Chicken_microbiome), a genome-scale metabolic model of an organism or community that the file does not name. It holds 11 reactions and 1 gene.

- Phosphate + Adenosine ⇌ Adenine + Ribose 1-phosphate in the cytosol. Adenosine:phosphate alpha-D-ribosyltransferase (EC 2.4.2.1), encoded by k141_336_1426_740.
- Phosphate + Deoxyadenosine ⇌ Adenine + deoxyribose-1-phosphate in the cytosol. Deoxyadenosine:orthophosphate ribosyltransferase (EC 2.4.2.1), encoded by k141_336_1426_740.
- Phosphate + Deoxyguanosine ⇌ Guanine + deoxyribose-1-phosphate in the cytosol. Deoxyguanosine:orthophosphate ribosyltransferase (EC 2.4.2.1), encoded by k141_336_1426_740.
- Phosphate + Guanosine ⇌ Ribose 1-phosphate + Guanine in the cytosol. guanosine:phosphate alpha-D-ribosyltransferase (EC 2.4.2.1), encoded by k141_336_1426_740.
- Phosphate + Inosine ⇌ Ribose 1-phosphate + HYXN in the cytosol. inosine:phosphate alpha-D-ribosyltransferase (EC 2.4.2.1), encoded by k141_336_1426_740.
- Phosphate + Deoxyinosine ⇌ HYXN + deoxyribose-1-phosphate in the cytosol. Deoxyinosine:orthophosphate ribosyltransferase (EC 2.4.2.1), encoded by k141_336_1426_740.
- Phosphate + Deoxyuridine ⇌ Uracil + deoxyribose-1-phosphate in the cytosol. deoxyuridine:orthophosphate 2-deoxy-D-ribosyltransferase (EC 2.4.2.1), encoded by k141_336_1426_740.
- Phosphate + Nebularine ⇌ Ribose 1-phosphate + Purine in the cytosol. purine-nucleoside:phosphate ribosyltransferase (EC 2.4.2.1), encoded by k141_336_1426_740.
- Phosphate + N-Ribosylnicotinamide → H+ + Ribose 1-phosphate + Nicotinamide in the cytosol. N-Ribosylnicotinamide:orthophosphate ribosyltransferase (EC 2.4.2.1), encoded by k141_336_1426_740.
- Phosphate + Nicotinate D-ribonucleoside → H+ + Ribose 1-phosphate + Niacin in the cytosol. Nicotinate D-ribonucleoside:orthophosphate ribosyltransferase (EC 2.4.2.1), encoded by k141_336_1426_740.
- Phosphate + Xanthosine → Ribose 1-phosphate + XAN in the cytosol. Xanthosine:orthophosphate ribosyltransferase (EC 2.4.2.1), encoded by k141_336_1426_740.